# phospholipid biosynthesis (CL(19:0cycv8c/15:0cyclo/19:0cycv8c/16:1(9Z)))

Organism: Pseudomonas aeruginosa PAO1
Source: PAMDB

## Proteins
Glycerol-3-phosphate acyltransferase (plsB, PA3673)

## Metabolites
Coenzyme A; Dihydroxyacetone phosphate; L-Serine; Carbon dioxide; NADP; NADPH; Pyrophosphate; Hydrogen Ion; Cytidine triphosphate; Cytidine monophosphate; Glycerol 3-phosphate; Stearoyl-CoA; Ethanolamine